Fatty acid metabolism - Halostagnicola larsenii
KEGG pathway hlr01212
Organism: Halostagnicola larsenii (Prokaryotes > Archaea > Methanobacteriota > Halostagnicola)
Genes are placed on KEGG's reference pathway by orthology. The organism may not use every step.
Class: Pathway map

## beta-Oxidation (module M00087, partly present)
Step 1: Palmitoyl-CoA => trans-Hexadec-2-enoyl-CoA. Palmitoyl-CoA + FAD <=> trans-Hexadec-2-enoyl-CoA + FADH2 (R01279, EC 1.3.8.7). Catalysed by acyl-CoA dehydrogenase: HALLA_01450, HALLA_01530, HALLA_09825, HALLA_19825.
Step 2: trans-Hexadec-2-enoyl-CoA <=> (S)-3-Hydroxyhexadecanoyl-CoA. Reaction R04738. No gene is listed for this step.
Step 3: (S)-3-Hydroxyhexadecanoyl-CoA <=> 3-Oxopalmitoyl-CoA. Reaction R04737. No gene is listed for this step.
Step 4: 3-Oxopalmitoyl-CoA <=> Tetradecanoyl-CoA + Acetyl-CoA. Tetradecanoyl-CoA + Acetyl-CoA <=> CoA + 3-Oxopalmitoyl-CoA (R03991, EC 2.3.1.16). Catalysed by acetyl-CoA acyltransferase: HALLA_01445, HALLA_06385.
Step 5: Tetradecanoyl-CoA => trans-Tetradec-2-enoyl-CoA. Tetradecanoyl-CoA + FAD <=> trans-Tetradec-2-enoyl-CoA + FADH2 (R03990, EC 1.3.8.7). Catalysed by acyl-CoA dehydrogenase: HALLA_01450, HALLA_01530, HALLA_09825, HALLA_19825.
Step 6: trans-Tetradec-2-enoyl-CoA <=> (S)-3-Hydroxytetradecanoyl-CoA. Reaction R04740. No gene is listed for this step.
Step 7: (S)-3-Hydroxytetradecanoyl-CoA <=> 3-Oxotetradecanoyl-CoA. Reaction R04739. No gene is listed for this step.
Step 8: 3-Oxotetradecanoyl-CoA <=> Lauroyl-CoA + Acetyl-CoA. Lauroyl-CoA + Acetyl-CoA <=> CoA + 3-Oxotetradecanoyl-CoA (R03858, EC 2.3.1.16). Catalysed by acetyl-CoA acyltransferase: HALLA_01445, HALLA_06385.
Step 9: Lauroyl-CoA => 2-trans-Dodecenoyl-CoA. Lauroyl-CoA + FAD <=> 2-trans-Dodecenoyl-CoA + FADH2 (R03857, EC 1.3.8.7). Catalysed by acyl-CoA dehydrogenase: HALLA_01450, HALLA_01530, HALLA_09825, HALLA_19825.
Step 10: 2-trans-Dodecenoyl-CoA <=> (S)-3-Hydroxydodecanoyl-CoA. Reaction R04170. No gene is listed for this step.
Step 11: (S)-3-Hydroxydodecanoyl-CoA <=> 3-Oxododecanoyl-CoA. Reaction R04741. No gene is listed for this step.
Step 12: 3-Oxododecanoyl-CoA <=> Decanoyl-CoA + Acetyl-CoA. Decanoyl-CoA + Acetyl-CoA <=> CoA + 3-Oxododecanoyl-CoA (R04742, EC 2.3.1.16). Catalysed by acetyl-CoA acyltransferase: HALLA_01445, HALLA_06385.
Step 13: Decanoyl-CoA => trans-Dec-2-enoyl-CoA. Decanoyl-CoA + FAD <=> trans-Dec-2-enoyl-CoA + FADH2 (R04754, EC 1.3.8.7). Catalysed by acyl-CoA dehydrogenase: HALLA_01450, HALLA_01530, HALLA_09825, HALLA_19825.
Step 14: trans-Dec-2-enoyl-CoA <=> (S)-Hydroxydecanoyl-CoA. Reaction R04744. No gene is listed for this step.
Step 15: (S)-Hydroxydecanoyl-CoA <=> 3-Oxodecanoyl-CoA. Reaction R04743. No gene is listed for this step.
Step 16: 3-Oxodecanoyl-CoA <=> Octanoyl-CoA + Acetyl-CoA. Octanoyl-CoA + Acetyl-CoA <=> CoA + 3-Oxodecanoyl-CoA (R03778, EC 2.3.1.16). Catalysed by acetyl-CoA acyltransferase: HALLA_01445, HALLA_06385.
Step 17: Octanoyl-CoA => trans-Oct-2-enoyl-CoA. Octanoyl-CoA + FAD <=> trans-Oct-2-enoyl-CoA + FADH2 (R03777, EC 1.3.8.7). Catalysed by acyl-CoA dehydrogenase: HALLA_01450, HALLA_01530, HALLA_09825, HALLA_19825.
Step 18: trans-Oct-2-enoyl-CoA <=> (S)-3-Hydroxyoctanoyl-CoA. Reaction R04746. No gene is listed for this step.
Step 19: (S)-3-Hydroxyoctanoyl-CoA <=> 3-Oxooctanoyl-CoA. Reaction R04745. No gene is listed for this step.
Step 20: 3-Oxooctanoyl-CoA <=> Hexanoyl-CoA + Acetyl-CoA. Hexanoyl-CoA + Acetyl-CoA <=> CoA + 3-Oxooctanoyl-CoA (R04747, EC 2.3.1.16). Catalysed by acetyl-CoA acyltransferase: HALLA_01445, HALLA_06385.
Step 21: Hexanoyl-CoA => trans-Hex-2-enoyl-CoA. Hexanoyl-CoA + FAD <=> trans-Hex-2-enoyl-CoA + FADH2 (R04751, EC 1.3.8.7). Catalysed by acyl-CoA dehydrogenase: HALLA_01450, HALLA_01530, HALLA_09825, HALLA_19825.
Step 22: trans-Hex-2-enoyl-CoA <=> (S)-Hydroxyhexanoyl-CoA. Reaction R04749. No gene is listed for this step.
Step 23: (S)-Hydroxyhexanoyl-CoA <=> 3-Oxohexanoyl-CoA. Reaction R04748. No gene is listed for this step.
Step 24: 3-Oxohexanoyl-CoA <=> Butanoyl-CoA + Acetyl-CoA. Acetyl-CoA + Butanoyl-CoA <=> CoA + 3-Oxohexanoyl-CoA (R01177, EC 2.3.1.16, 2.3.1.9). Catalysed by acetyl-CoA C-acetyltransferase: HALLA_01950, HALLA_02265, HALLA_02545, HALLA_04740, HALLA_07960, HALLA_10925; acetyl-CoA acyltransferase: HALLA_01445, HALLA_06385.
Step 25: Butanoyl-CoA <=> Crotonoyl-CoA. Butanoyl-CoA + FAD <=> FADH2 + Crotonoyl-CoA (R01175, EC 1.3.8.7). Catalysed by acyl-CoA dehydrogenase: HALLA_01450, HALLA_01530, HALLA_09825, HALLA_19825.
Step 26: Crotonoyl-CoA <=> (S)-3-Hydroxybutanoyl-CoA. Reaction R03026. No gene is listed for this step.
Step 27: (S)-3-Hydroxybutanoyl-CoA <=> Acetoacetyl-CoA. Reaction R01975. No gene is listed for this step.
Step 28: Acetoacetyl-CoA <=> Acetyl-CoA. 2 Acetyl-CoA <=> CoA + Acetoacetyl-CoA (R00238, EC 2.3.1.16, 2.3.1.9). Catalysed by acetyl-CoA C-acetyltransferase: HALLA_01950, HALLA_02265, HALLA_02545, HALLA_04740, HALLA_07960, HALLA_10925; acetyl-CoA acyltransferase: HALLA_01445, HALLA_06385.

## Further reactions
- Acetoacetyl-[acp] => (3R)-3-Hydroxybutanoyl-[acyl-carrier protein]. (3R)-3-Hydroxybutanoyl-[acyl-carrier protein] + NADP+ <=> Acetoacetyl-[acp] + NADPH + H+ (R04533, EC 1.1.1.100). Catalysed by 3-oxoacyl-[acyl-carrier protein] reductase: HALLA_01960, HALLA_15265, HALLA_17100, HALLA_17605.
- 3-Oxohexanoyl-[acp] => (3R)-3-Hydroxyhexanoyl-[acyl-carrier protein]. (3R)-3-Hydroxyhexanoyl-[acyl-carrier protein] + NADP+ <=> 3-Oxohexanoyl-[acp] + NADPH + H+ (R04953, EC 1.1.1.100). Catalysed by 3-oxoacyl-[acyl-carrier protein] reductase: HALLA_01960, HALLA_15265, HALLA_17100, HALLA_17605.
- 3-Oxooctanoyl-[acp] => (3R)-3-Hydroxyoctanoyl-[acyl-carrier protein]. (3R)-3-Hydroxyoctanoyl-[acyl-carrier protein] + NADP+ <=> 3-Oxooctanoyl-[acp] + NADPH + H+ (R04536, EC 1.1.1.100). Catalysed by 3-oxoacyl-[acyl-carrier protein] reductase: HALLA_01960, HALLA_15265, HALLA_17100, HALLA_17605.
- 3-Oxodecanoyl-[acp] => (3R)-3-Hydroxydecanoyl-[acyl-carrier protein]. (3R)-3-Hydroxydecanoyl-[acyl-carrier protein] + NADP+ <=> 3-Oxodecanoyl-[acp] + NADPH (R04534, EC 1.1.1.100). Catalysed by 3-oxoacyl-[acyl-carrier protein] reductase: HALLA_01960, HALLA_15265, HALLA_17100, HALLA_17605.
- 3-Oxododecanoyl-[acp] => (3R)-3-Hydroxydodecanoyl-[acyl-carrier protein]. (3R)-3-Hydroxydodecanoyl-[acyl-carrier protein] + NADP+ <=> 3-Oxododecanoyl-[acp] + NADPH + H+ (R04964, EC 1.1.1.100). Catalysed by 3-oxoacyl-[acyl-carrier protein] reductase: HALLA_01960, HALLA_15265, HALLA_17100, HALLA_17605.
- 3-Oxotetradecanoyl-[acp] => (3R)-3-Hydroxytetradecanoyl-[acyl-carrier protein]. (3R)-3-Hydroxytetradecanoyl-[acyl-carrier protein] + NADP+ <=> 3-Oxotetradecanoyl-[acp] + NADPH + H+ (R04566, EC 1.1.1.100). Catalysed by 3-oxoacyl-[acyl-carrier protein] reductase: HALLA_01960, HALLA_15265, HALLA_17100, HALLA_17605.
- 3-Oxohexadecanoyl-[acp] => (3R)-3-Hydroxypalmitoyl-[acyl-carrier protein]. (3R)-3-Hydroxypalmitoyl-[acyl-carrier protein] + NADP+ <=> 3-Oxohexadecanoyl-[acp] + NADPH + H+ (R04543, EC 1.1.1.100). Catalysed by 3-oxoacyl-[acyl-carrier protein] reductase: HALLA_01960, HALLA_15265, HALLA_17100, HALLA_17605.
- Acetyl-CoA => Malonyl-CoA. ATP + Acetyl-CoA + HCO3- <=> ADP + Orthophosphate + Malonyl-CoA (R00742, EC 6.4.1.2). Catalysed by acetyl-CoA carboxylase biotin carboxyl carrier protein: HALLA_20720; acetyl-CoA/propionyl-CoA/long-chain acyl-CoA carboxylase, biotin carboxylase, biotin carboxyl carrier protein: HALLA_10545, HALLA_20705.
- Hexadecanoic acid => Palmitoyl-CoA. ATP + Hexadecanoic acid + CoA <=> AMP + Palmitoyl-CoA + Diphosphate (R01280, EC 6.2.1.3). Catalysed by long-chain-fatty-acid---CoA ligase: HALLA_01410, HALLA_01515, HALLA_06330, HALLA_08510.
- 3-Oxostearoyl-[acp] => (3R)-3-Hydroxyoctadecanoyl-[acyl-carrier protein]. 3-Oxostearoyl-[acp] + NADPH + H+ <=> (3R)-3-Hydroxyoctadecanoyl-[acyl-carrier protein] + NADP+ (R07763, EC 1.1.1.100). Catalysed by 3-oxoacyl-[acyl-carrier protein] reductase: HALLA_01960, HALLA_15265, HALLA_17100, HALLA_17605.

## Modules complete in this genome
- beta-Oxidation, acyl-CoA synthesis (M00086)
